Lreu_LR11 (Lactobacillus_reuteri_MM41A_GEM): Carbohydrates and related molecules
Organism: Limosilactobacillus reuteri
4 reactions and 3 genes.
The model file names no subsystems; reactions are grouped by the subsystem or pathway that their identifiers have in BiGG, VMH, KEGG or MetaCyc, so a group may be only a fragment of its pathway.

reaction | equation | compartment | EC | gene rule | PMID
alcohol dehydrogenase (L-glyceraldehyde to glycerol, NADP) | L-Glyceraldehyde + H+ + NADPH ⇌ Glycerol + NADP+ | cytosol | 1.1.1.372 | DKZ30_08825 | -
arabinose reductase | L-Arabinose + H+ + NADPH ⇌ L-Arabinitol + NADP+ | cytosol | 1.1.1.2, 1.1.1.21 | DKZ30_08825 | -
glucose-1-phosphate phosphodismutase | 2 D-Glucose 1-phosphate → D-Glucose 1,6-bisphosphate + D-Glucose | cytosol | - | DKZ30_06000 | -
B phosphoglucomutase | Beta D glucose 6 phosphate ⇌ Beta D Glucose 1 phosphate | cytosol | 5.4.2.6 | lp_0027_missing or DKZ30_06000 | -